One subsystem of Staphylococcus_aureus_RF122_SEED_model (yw595/SEED), a genome-scale metabolic model of Staphylococcus aureus RF122: 29 reactions and 18 genes.

1. ATP:CMP phosphotransferase, EC 2.7.4.14, 2.7.4.25
   ATP + CMP <-> ADP + CDP  (cytosol)
   Genes: peg.1152

2. ATP:nucleoside-diphosphate phosphatransferase, EC 2.7.4.6
   ATP + CDP <-> ADP + CTP  (cytosol)
   Genes: peg.1077

3. UTP:ammonia ligase(ADP-forming), EC 6.3.4.2
   ATP + NH3 + UTP <-> ADP + Phosphate + CTP + 2 H+  (cytosol)
   Genes: peg.1950

4. 2',3'-Cyclic UMP 3'-nucleotidohydrolase, EC 3.1.4.16
   H2O + 2',3'-Cyclic UMP -> 3'-UMP  (cytosol)
   Genes: (peg.206) or (peg.1010)

5. ATP:nucleoside-diphosphate phosphatransferase, EC 2.7.4.6
   ATP + IDP <-> ADP + ITP  (cytosol)
   Genes: peg.1077

6. 2'-Deoxycytidine 5'-monophosphate phosphohydrolase, EC 3.1.3.5
   H2O + dCMP -> Phosphate + H+ + Deoxycytidine  (cytosol)
   Genes: (peg.153) or (peg.890)

7. Deoxycytidine aminohydrolase, EC 3.5.4.5
   H2O + H+ + Deoxycytidine -> NH3 + Deoxyuridine  (cytosol)
   Genes: peg.1303

8. ATP:deoxyuridine 5'-phosphotransferase, EC 2.7.1.21
   ATP + Deoxyuridine <-> ADP + dUMP  (cytosol)
   Genes: peg.1942

9. 5,10-Methylenetetrahydrofolate:dUMP C-methyltransferase, EC 2.1.1.45
   5-10-Methylenetetrahydrofolate + dUMP -> dTMP + Dihydrofolate  (cytosol)
   Genes: peg.842

10. ATP:dTMP phosphotransferase, EC 2.7.4.9
   ATP + dTMP <-> ADP + dTDP  (cytosol)
   Genes: peg.85

11. ATP:nucleoside-diphosphate phosphatransferase, EC 2.7.4.6
   ATP + dTDP <-> ADP + TTP  (cytosol)
   Genes: peg.1077

12. ATP:thymidine 5'-phosphotransferase, EC 2.7.1.21
   ATP + Thymidine <-> ADP + dTMP  (cytosol)
   Genes: peg.1942

13. Thymidylate 5'-phosphohydrolase, EC 3.1.3.5
   H2O + dTMP -> Phosphate + H+ + Thymidine  (cytosol)
   Genes: (peg.153) or (peg.890)

14. ATP:dTMP phosphotransferase, EC 2.7.4.4
   ATP + dUMP <-> ADP + dUDP  (cytosol)
   Genes: peg.85

15. ATP:nucleoside-diphosphate phosphatransferase, EC 2.7.4.6
   ATP + dUDP <-> ADP + dUTP  (cytosol)
   Genes: peg.1077

16. deoxyuridine:orthophosphate 2-deoxy-D-ribosyltransferase, EC 2.4.2.1
   Phosphate + H+ + Deoxyuridine <-> Uracil + deoxyribose-1-phosphate  (cytosol)
   Genes: (peg.1959) or (peg.196)

17. UMP:pyrophosphate phosphoribosyltransferase, EC 2.4.2.9
   Uracil + PRPP -> PPi + UMP  (cytosol)
   Genes: peg.1295

18. Uridine 5'-monophosphate phosphohydrolase, EC 3.1.3.5
   H2O + UMP -> Phosphate + H+ + Uridine  (cytosol)
   Genes: (peg.153) or (peg.890)

19. ATP:nucleoside-phosphate phosphotransferase, EC 2.7.4.4
   ATP + UMP <-> ADP + UDP  (cytosol)
   Genes: peg.1152

20. 2',3'-Cyclic CMP 3'-nucleotidohydrolase, EC 3.1.4.16
   H2O + 2',3'-Cyclic CMP -> 3'-CMP  (cytosol)
   Genes: (peg.206) or (peg.1010)

21. ATP:nucleoside-diphosphate phosphatransferase, EC 2.7.4.6
   ATP + UDP <-> ADP + UTP  (cytosol)
   Genes: peg.1077

22. UTP:ammonia ligase(ADP-forming), EC 6.3.4.2
   H2O + ATP + L-Glutamine + UTP -> ADP + Phosphate + L-Glutamate + CTP + 2 H+  (cytosol)
   Genes: peg.1950

23. P1,P4-Bis(5'-nucleosyl)-tetraphosphate nucleotidohydrolase, EC 3.6.1.17
   H2O + UppppU -> UTP + UMP  (cytosol)
   Genes: peg.1712

24. TRDR, EC 1.8.1.9
   NADPH + H+ + trdox <-> NADP + trdrd  (cytosol)
   Genes: (peg.796) or (peg.2190) or (peg.1112)

25. ATP:CMP phosphotransferase, EC 2.7.4.14, 2.7.4.25
   ATP + dCMP <-> ADP + dCDP  (cytosol)
   Genes: peg.1152

26. ATP:nucleoside-diphosphate phosphatransferase, EC 2.7.4.6
   ATP + dCDP <-> ADP + dCTP  (cytosol)
   Genes: peg.1077

27. Cytidine-5'-monophosphate phosphohydrolase, EC 3.1.3.5
   H2O + CMP -> Phosphate + H+ + Cytidine  (cytosol)
   Genes: (peg.153) or (peg.890)

28. Cytidine:orthophosphate alpha-D-ribosyltransferase, EC 2.4.2.2
   Phosphate + H+ + Cytidine <-> Cytosine + Ribose 1-phosphate  (cytosol)
   Genes: peg.1959

29. Cytidine aminohydrolase, EC 3.5.4.5
   H2O + H+ + Cytidine -> NH3 + Uridine  (cytosol)
   Genes: peg.1303

Genes: peg.153, peg.890, peg.85, peg.1152, peg.206, peg.1010, peg.1077, peg.842, peg.1303, peg.1942, peg.1959, peg.1712, peg.796, peg.2190, peg.1112, peg.1950, peg.1295, peg.196

Subsystem: pyrimidine conversions